Pathway: Carbon fixation pathways in prokaryotes - Verrucomicrobia bacterium IMCC26134
KEGG pathway vba00720
Organism: Verrucomicrobia bacterium IMCC26134 (Prokaryotes > Bacteria > Verrucomicrobiota > unclassified Verrucomicrobia)
Genes are placed on KEGG's reference pathway by orthology. The organism may not use every step.
Class: Metabolism > Energy metabolism

Reductive citrate cycle (Arnon-Buchanan cycle) (module M00173, partly present)
Step 1: Acetyl-CoA => Pyruvate. 2 Reduced ferredoxin + Acetyl-CoA + CO2 + 2 H+ <=> 2 Oxidized ferredoxin + Pyruvate + CoA (R01196, EC 1.2.7.1, 1.2.7.11). Catalysed by 2-oxoglutarate/2-oxoacid ferredoxin oxidoreductase subunit alpha: IMCC26134_04345; 2-oxoglutarate/2-oxoacid ferredoxin oxidoreductase subunit beta: IMCC26134_04350; pyruvate-ferredoxin/flavodoxin oxidoreductase: IMCC26134_01740. Alternatively: Pyruvate + CoA + Oxidized flavodoxin <=> Acetyl-CoA + CO2 + Reduced flavodoxin (R10866, EC 1.2.8.1). Catalysed by pyruvate-ferredoxin/flavodoxin oxidoreductase: IMCC26134_01740.
Step 2: Pyruvate => Phosphoenolpyruvate. ATP + Pyruvate + Orthophosphate <=> AMP + Phosphoenolpyruvate + Diphosphate (R00206, EC 2.7.9.1). Catalysed by pyruvate, orthophosphate dikinase: IMCC26134_10825.
Step 3: Phosphoenolpyruvate => Oxaloacetate. Orthophosphate + Oxaloacetate <=> H2O + Phosphoenolpyruvate + CO2 (R00345, EC 4.1.1.31). Catalysed by phosphoenolpyruvate carboxylase: IMCC26134_06665.
- Alternative to steps 2-3: Pyruvate => Oxaloacetate. ATP + Pyruvate + HCO3- <=> ADP + Orthophosphate + Oxaloacetate (R00344, EC 6.4.1.1). Catalysed by pyruvate carboxylase: IMCC26134_00050; pyruvate carboxylase subunit B: IMCC26134_02895.
Step 4: Oxaloacetate => (S)-Malate. (S)-Malate + NAD+ <=> Oxaloacetate + NADH + H+ (R00342, EC 1.1.1.37). Catalysed by malate dehydrogenase: IMCC26134_13635.
Step 5: (S)-Malate <=> Fumarate. (S)-Malate <=> Fumarate + H2O (R01082, EC 4.2.1.2). Catalysed by fumarate hydratase, class I: IMCC26134_01005.
Step 6: Fumarate <=> Succinate. Quinone + Succinate <=> Hydroquinone + Fumarate (R02164, EC 1.3.5.1). Catalysed by succinate dehydrogenase flavoprotein subunit: sdhA (IMCC26134_11240); succinate dehydrogenase iron-sulfur subunit: IMCC26134_11235; succinate dehydrogenase cytochrome b subunit: IMCC26134_11245.
Step 7: Succinate => Succinyl-CoA. ATP + Succinate + CoA <=> ADP + Orthophosphate + Succinyl-CoA (R00405, EC 6.2.1.5). Catalysed by succinyl-CoA synthetase alpha subunit: IMCC26134_08670; succinyl-CoA synthetase beta subunit: sucC (IMCC26134_08665).
Step 8: Succinyl-CoA => 2-Oxoglutarate. 2 Reduced ferredoxin + Succinyl-CoA + CO2 + 2 H+ <=> 2 Oxidized ferredoxin + 2-Oxoglutarate + CoA (R01197, EC 1.2.7.11, 1.2.7.3). Catalysed by 2-oxoglutarate/2-oxoacid ferredoxin oxidoreductase subunit alpha: IMCC26134_04345; 2-oxoglutarate/2-oxoacid ferredoxin oxidoreductase subunit beta: IMCC26134_04350.
Step 9: 2-Oxoglutarate => Isocitrate. Isocitrate + NADP+ <=> 2-Oxoglutarate + CO2 + NADPH + H+ (R00267, EC 1.1.1.42). Catalysed by isocitrate dehydrogenase: IMCC26134_10960.
Step 10: Isocitrate => cis-Aconitate. Isocitrate <=> cis-Aconitate + H2O (R01900, EC 4.2.1.3). Catalysed by aconitate hydratase: acnA (IMCC26134_04915).
Step 11: cis-Aconitate => Citrate. Citrate <=> cis-Aconitate + H2O (R01325, EC 4.2.1.3). Catalysed by aconitate hydratase: acnA.
Step 12: Citrate => (3S)-Citryl-CoA. Reaction R01322. No gene is listed for this step.
Step 13: (3S)-Citryl-CoA => Oxaloacetate + Acetyl-CoA. Reaction R00354. No gene is listed for this step.

Further reactions
- Acetyl-CoA => Malonyl-CoA. ATP + Acetyl-CoA + HCO3- <=> ADP + Orthophosphate + Malonyl-CoA (R00742, EC 6.4.1.2). Catalysed by acetyl-CoA carboxylase, biotin carboxylase subunit: IMCC26134_00285; acetyl-CoA carboxylase carboxyl transferase subunit alpha: IMCC26134_06790; acetyl-CoA carboxylase carboxyl transferase subunit beta: IMCC26134_10090; acetyl-CoA carboxylase biotin carboxyl carrier protein: IMCC26134_00290.
- (S)-Methylmalonyl-CoA => (R)-Methylmalonyl-CoA. (R)-Methylmalonyl-CoA <=> (S)-Methylmalonyl-CoA (R02765, EC 5.1.99.1). Catalysed by methylmalonyl-CoA/ethylmalonyl-CoA epimerase: IMCC26134_02925.
- (R)-Methylmalonyl-CoA <=> Succinyl-CoA (R00833, EC 5.4.99.2). Catalysed by methylmalonyl-CoA mutase: IMCC26134_02930, IMCC26134_02935.
- 10-Formyltetrahydrofolate => 5,10-Methenyltetrahydrofolate. 5,10-Methenyltetrahydrofolate + H2O <=> 10-Formyltetrahydrofolate + H+ (R01655, EC 3.5.4.9). Catalysed by methylenetetrahydrofolate dehydrogenase (NADP+) / methenyltetrahydrofolate cyclohydrolase: IMCC26134_09830.
- 5,10-Methenyltetrahydrofolate => 5,10-Methylenetetrahydrofolate. 5,10-Methylenetetrahydrofolate + NADP+ <=> 5,10-Methenyltetrahydrofolate + NADPH (R01220, EC 1.5.1.5). Catalysed by methylenetetrahydrofolate dehydrogenase (NADP+) / methenyltetrahydrofolate cyclohydrolase: IMCC26134_09830.
- 5,10-Methylenetetrahydrofolate => 5-Methyltetrahydrofolate. 5-Methyltetrahydrofolate + NAD+ <=> 5,10-Methylenetetrahydrofolate + NADH + H+ (R07168, EC 1.5.1.54). Catalysed by methylenetetrahydrofolate reductase (NADH): IMCC26134_03385.
- Acetyl-CoA <=> Acetyl phosphate. Acetyl-CoA + Orthophosphate <=> CoA + Acetyl phosphate (R00230, EC 2.3.1.8). Catalysed by phosphate acetyltransferase: IMCC26134_06720.
- Acetate => Acetyl-CoA. ATP + Acetate + CoA <=> AMP + Diphosphate + Acetyl-CoA (R00235, EC 6.2.1.1). Catalysed by acetyl-CoA synthetase: IMCC26134_05790.
